One subsystem of Lactobacillus plantarum strain A3 (Tjmoutinho/Lactobacillus), a genome-scale metabolic model of Lactiplantibacillus plantarum: 10 reactions and 16 genes.
The model file names no subsystems; reactions are grouped by the subsystem or pathway that their identifiers have in BiGG, VMH, KEGG or MetaCyc, so a group may be only a fragment of its pathway.

1. ATP:alpha-D-glucose-1-phosphate adenylyltransferase, EC 2.7.7.27
   ATP + Glucose-1-phosphate <-> PPi + ADPglucose  (cytosol)
   Genes: 1590_._339_._peg_._1704 and 1590_._339_._peg_._1705

2. alpha,alpha-Trehalose:orthophosphate beta-D-glucosyltransferase, EC 2.4.1.64
   Phosphate + TRHL <-> D-Glucose + beta-D-Glucose 1-phosphate  (cytosol)
   Genes: 1590_._339_._peg_._1842 or 1590_._339_._peg_._364

3. Maltose:phosphate 1-beta-D-glucosyltransferase, EC 2.4.1.8
   Phosphate + Maltose <-> D-Glucose + beta-D-Glucose 1-phosphate  (cytosol)
   Genes: 1590_._339_._peg_._1842 or 1590_._339_._peg_._364

4. alpha,alpha-Trehalose-6-phosphate phosphoglucohydrolase, EC 3.2.1.122, 3.2.1.93
   H2O + Trehalose 6-phosphate <-> D-Glucose + D-glucose-6-phosphate  (cytosol)
   Genes: 1590_._339_._peg_._1202 or 1590_._339_._peg_._644

5. Maltodextrin glucosidase (maltotriose), EC 2.4.1.8, 3.2.1.20
   H2O + Amylotriose <-> D-Glucose + Maltose  (cytosol)
   Genes: 1590_._339_._peg_._1628 or 1590_._339_._peg_._1835 or 1590_._339_._peg_._1849 or 1590_._339_._peg_._1852

6. maltose glucohydrolase, EC 3.2.1.20
   H2O + Maltose -> 2 D-Glucose  (cytosol)
   Genes: (1590_._339_._peg_._1628 or 1590_._339_._peg_._1835 or 1590_._339_._peg_._1849 or 1590_._339_._peg_._1852) or 1590_._339_._peg_._1551 or 1590_._339_._peg_._1632

7. beta-D-Glucose 1-phosphate 1,6-phosphomutase, EC 5.4.2.6
   beta-D-Glucose 1-phosphate <-> beta-D-Glucose 6-phosphate  (cytosol)
   Genes: (1590_._339_._peg_._1711 or 1590_._339_._peg_._1743) or (1590_._339_._peg_._1711 or 1590_._339_._peg_._1743)

8. cellobiose glucohydrolase, EC 3.2.1.21
   H2O + CELB -> 2 beta-D-Glucose  (cytosol)
   Genes: 1590_._339_._peg_._1630

9. 3-phospho-D-glyceroyl-phosphate:alpha-D-glucose-1-phosphate 6-phosphotransferase, EC 2.7.1.106
   H+ + Glucose-1-phosphate + 1,3-Bisphospho-D-glycerate <-> 3-Phosphoglycerate + alpha-D-glucose-1,6-biphosphate  (cytosol)
   Genes: 1590_._339_._peg_._507

10. cellobiose glucohydrolase, EC 3.2.1.21, 3.2.1.74
   H2O + CELB -> 2 D-Glucose  (cytosol)
   Genes: 1590_._339_._peg_._1630

Genes: 1590_._339_._peg_._1628, 1590_._339_._peg_._1835, 1590_._339_._peg_._1849, 1590_._339_._peg_._1852, 1590_._339_._peg_._1551, 1590_._339_._peg_._1632, 1590_._339_._peg_._1704, 1590_._339_._peg_._1705, 1590_._339_._peg_._1842, 1590_._339_._peg_._364, 1590_._339_._peg_._1630, 1590_._339_._peg_._507, 1590_._339_._peg_._1711, 1590_._339_._peg_._1743, 1590_._339_._peg_._1202, 1590_._339_._peg_._644

Subsystem: Starch and sucrose metabolism